Metabolic pathways - Pseudomonadaceae bacterium T75 (part 8 of 8)
KEGG pathway pbau01100
Organism: Pseudomonadaceae bacterium T75 (Prokaryotes > Bacteria > other Gammaproteobacteria > unclassified Pseudomonadaceae)
Derived from the reference map by orthology, which does not show that the pathway is active here.

[Further reactions]
3'-Phosphoadenylyl sulfate <=> Adenylyl sulfate. 3'-Phosphoadenylyl sulfate + H2O <=> Adenylyl sulfate + Orthophosphate (R00508, EC 3.1.3.7). Catalysed by 3'(2'), 5'-bisphosphate nucleotidase: cysQ (OS670_14210).
UDP-L-arabinose <=> UDP-L-arabinofuranose (R09009, EC 5.4.99.9). Catalysed by UDP-galactopyranose mutase: glf.
sn-Glycerol 3-phosphate <=> Glycerone phosphate. sn-Glycerol 3-phosphate + NAD+ <=> Glycerone phosphate + NADH + H+ (R00842, EC 1.1.1.94). Catalysed by glycerol-3-phosphate dehydrogenase (NAD(P)+): OS670_04320.
sn-Glycerol 3-phosphate <=> Glycerone phosphate. sn-Glycerol 3-phosphate + NADP+ <=> Glycerone phosphate + NADPH + H+ (R00844, EC 1.1.1.94). Catalysed by glycerol-3-phosphate dehydrogenase (NAD(P)+): OS670_04320.
sn-Glycerol 3-phosphate <=> Glycerol. ATP + Glycerol <=> ADP + sn-Glycerol 3-phosphate (R00847, EC 2.7.1.30). Catalysed by glycerol kinase: glpK (OS670_18835).
sn-Glycerol 3-phosphate <=> Glycerone phosphate. sn-Glycerol 3-phosphate + FAD <=> Glycerone phosphate + FADH2 (R00848, EC 1.1.5.3). Catalysed by glycerol-3-phosphate dehydrogenase: glpD (OS670_18825).
sn-Glycerol 3-phosphate <=> 1-Acyl-sn-glycerol 3-phosphate. Acyl phosphate + sn-Glycerol 3-phosphate <=> 1-Acyl-sn-glycerol 3-phosphate + Orthophosphate (R12241, EC 2.3.1.275). Catalysed by acyl phosphate:glycerol-3-phosphate acyltransferase: plsY (OS670_09700).
3-(Methylthio)propanoate <=> 1,2-Dihydroxy-5-(methylthio)pent-1-en-3-one. 1,2-Dihydroxy-5-(methylthio)pent-1-en-3-one + Oxygen <=> 3-(Methylthio)propanoate + Formate + CO (R07363, EC 1.13.11.53). Catalysed by 1,2-dihydroxy-3-keto-5-methylthiopentene dioxygenase: OS670_03985.
Phytic acid <=> D-myo-Inositol 1,2,4,5,6-pentakisphosphate. Phytic acid + H2O <=> D-myo-Inositol 1,2,4,5,6-pentakisphosphate + Orthophosphate (R03371, EC 3.1.3.8). Catalysed by 3-phytase: OS670_01665.
Ethanolamine <=> Acetaldehyde. Ethanolamine <=> Acetaldehyde + Ammonia (R00749, EC 4.3.1.7). Catalysed by ethanolamine ammonia-lyase large subunit: OS670_05680, OS670_16600; ethanolamine ammonia-lyase small subunit: eutC (OS670_05685), eutC (OS670_16595).
CDP-diacylglycerol <=> Phosphatidylglycerophosphate. CDP-diacylglycerol + sn-Glycerol 3-phosphate <=> CMP + Phosphatidylglycerophosphate (R01801, EC 2.7.8.5). Catalysed by CDP-diacylglycerol---glycerol-3-phosphate 3-phosphatidyltransferase: pgsA (OS670_03265).
Phosphatidylglycerophosphate <=> Phosphatidylglycerol. Phosphatidylglycerophosphate + H2O <=> Phosphatidylglycerol + Orthophosphate (R02029, EC 3.1.3.27). Catalysed by phosphatidylglycerophosphatase A: OS670_16455.
Cardiolipin <=> Phosphatidylglycerol. 2 Phosphatidylglycerol <=> Cardiolipin + Glycerol (R07390, EC 2.7.8.-). Catalysed by cardiolipin synthase A/B: clsB (OS670_02545), OS670_08035.
Cardiolipin <=> Phosphatidylglycerol. Phosphatidylglycerol + Phosphatidylethanolamine <=> Cardiolipin + Ethanolamine (R11062, EC 2.7.8.-). Catalysed by cardiolipin synthase C: OS670_07730, OS670_10295.
D-Glucose 6-phosphate <=> D-Glucose. ATP + D-Glucose <=> ADP + D-Glucose 6-phosphate (R00299, EC 2.7.1.2). Catalysed by glucokinase: OS670_04955.
D-Glucose 6-phosphate <=> D-Fructose 6-phosphate (R00771, EC 5.3.1.9). Catalysed by glucose-6-phosphate isomerase: pgi.
Glutathione <=> Cys-Gly. Glutathione + H2O <=> Cys-Gly + L-Glutamate (R00494, EC 3.4.19.13). Catalysed by gamma-glutamyltranspeptidase / glutathione hydrolase: OS670_19080.
Cys-Gly <=> Glycine + L-Cysteine. Cys-Gly + H2O <=> L-Cysteine + Glycine (R00899, EC 3.4.11.1, 3.4.11.2). Catalysed by leucyl aminopeptidase: OS670_06710; aminopeptidase N: pepN (OS670_05125).
Glutathione <=> (5-L-Glutamyl)-L-amino acid. Glutathione + L-Amino acid <=> Cys-Gly + (5-L-Glutamyl)-L-amino acid (R01262, EC 2.3.2.2). Catalysed by gamma-glutamyltranspeptidase / glutathione hydrolase: OS670_19080.
Glutathione <=> R-S-Glutathione. RX + Glutathione <=> Halide + R-S-Glutathione (R03522, EC 2.5.1.18). Catalysed by glutathione S-transferase: OS670_04035, OS670_06310, OS670_08320, OS670_12165, OS670_16310, OS670_16545, OS670_20885.
R-S-Glutathione <=> R-S-Cysteinylglycine. R-S-Glutathione + H2O <=> R-S-Cysteinylglycine + L-Glutamate (R03916, EC 2.3.2.2). Catalysed by gamma-glutamyltranspeptidase / glutathione hydrolase: OS670_19080.
R-S-Cysteinylglycine <=> S-Substituted L-cysteine. R-S-Cysteinylglycine + H2O <=> S-Substituted L-cysteine + Glycine (R04951, EC 3.4.11.1, 3.4.11.2). Catalysed by leucyl aminopeptidase: OS670_06710; aminopeptidase N: pepN.
Glutathione disulfide <=> Glutathione. 2 Glutathione + NADP+ <=> Glutathione disulfide + NADPH + H+ (R00115, EC 1.8.1.7). Catalysed by glutathione reductase (NADPH): gorA (OS670_02870).
Glutathione disulfide <=> Glutathione. Hydrogen peroxide + 2 Glutathione <=> Glutathione disulfide + 2 H2O (R00274, EC 1.11.1.9). Catalysed by glutathione peroxidase: OS670_06160, OS670_06320.
Nitroalkane <=> Nitrite. Ethylnitronate + Oxygen + Reduced FMN <=> Acetaldehyde + Nitrite + FMN + H2O (R00025, EC 1.13.12.16). Catalysed by nitronate monooxygenase: OS670_09605, OS670_10565.
Peptide <=> L-Proline. Peptide + H2O <=> L-Proline + Peptide (R00135, EC 3.4.11.5). Catalysed by proline iminopeptidase: pip (OS670_14315).
4-Hydroxy-2-oxoglutarate <=> Glyoxylate. 4-Hydroxy-2-oxoglutarate <=> Pyruvate + Glyoxylate (R00470, EC 4.1.3.42). Catalysed by 2-dehydro-3-deoxyphosphogluconate aldolase / (4S)-4-hydroxy-2-oxoglutarate aldolase: OS670_04895.
L-Asparagine <=> L-Aspartate. L-Asparagine + H2O <=> L-Aspartate + Ammonia (R00485, EC 3.5.1.1). Catalysed by L-asparaginase: OS670_02040, OS670_11315.
L-Asparagine <=> L-Aspartate. ATP + L-Aspartate + L-Glutamine + H2O <=> AMP + Diphosphate + L-Asparagine + L-Glutamate (R00578, EC 6.3.5.4). Catalysed by asparagine synthase (glutamine-hydrolysing): OS670_05860.
ITP <=> IMP. ITP + H2O <=> IMP + Diphosphate (R00720, EC 3.6.1.66). Catalysed by XTP/dITP diphosphohydrolase: rdgB, OS670_18740; nucleoside triphosphate diphosphatase: mazG.
ITP <=> IDP. ATP + IDP <=> ADP + ITP (R00722, EC 2.7.4.6). Catalysed by nucleoside-diphosphate kinase: ndk.
Ethanol <=> Acetaldehyde. Ethanol + NADP+ <=> Acetaldehyde + NADPH + H+ (R00746, EC 1.1.1.2). Catalysed by alcohol dehydrogenase (NADP+): OS670_19640.
Ethanol <=> Acetaldehyde. Ethanol + NAD+ <=> Acetaldehyde + NADH + H+ (R00754, EC 1.1.1.1). Catalysed by S-(hydroxymethyl)glutathione dehydrogenase / alcohol dehydrogenase: OS670_18665; alcohol / (R,R)-butanediol / aldehyde dehydrogenase: OS670_14895.
Mannitol <=> D-Fructose. Mannitol + NAD+ <=> D-Fructose + NADH + H+ (R00868, EC 1.1.1.67). Catalysed by mannitol 2-dehydrogenase: OS670_02335.
ADP-ribose <=> D-Ribose 5-phosphate. ADP-ribose + H2O <=> AMP + D-Ribose 5-phosphate (R01054, EC 3.6.1.13, 3.6.1.-). Catalysed by ADP-ribose diphosphatase: OS670_10365; ADP compounds hydrolase: nudE (OS670_14205).
O-Acetyl-L-homoserine <=> L-Homocysteine. O-Acetyl-L-homoserine + Hydrogen sulfide <=> L-Homocysteine + Acetate (R01287, EC 2.5.1.49). Catalysed by O-acetylhomoserine (thiol)-lyase: OS670_09780.
2-Oxosuccinamate <=> Oxaloacetate. 2-Oxosuccinamate + H2O <=> Oxaloacetate + Ammonia (R00348, EC 3.5.1.3). Catalysed by omega-amidase: OS670_19620.
Acyl-[acyl-carrier protein] <=> trans-2,3-Dehydroacyl-[acyl-carrier protein]. Acyl-[acyl-carrier protein] + NADP+ <=> trans-2,3-Dehydroacyl-[acyl-carrier protein] + NADPH + H+ (R01404, EC 1.3.1.10). Catalysed by enoyl-[acyl-carrier protein] reductase I: fabI.
5-Methylcytosine <=> Thymine. 5-Methylcytosine + H2O <=> Thymine + Ammonia (R01411, EC 3.5.4.1). Catalysed by cytosine/creatinine deaminase: OS670_05065.
Cob(I)alamin <=> Cobamide coenzyme. ATP + Cob(I)alamin <=> Triphosphate + Cobamide coenzyme (R01492, EC 2.5.1.17). Catalysed by cob(I)alamin adenosyltransferase: OS670_17955; cob(I)alamin adenosyltransferase: cobO.
Deoxycytidine <=> dCMP. dCMP + H2O <=> Deoxycytidine + Orthophosphate (R01664, EC 3.1.3.5). Catalysed by 5'/3'-nucleotidase: surE.
Pyridoxal <=> Pyridoxamine. Pyridoxamine + H2O + Oxygen <=> Pyridoxal + Ammonia + Hydrogen peroxide (R01710, EC 1.4.3.5). Catalysed by pyridoxamine 5'-phosphate oxidase: pdxH.
Pyridoxal <=> Pyridoxine. Pyridoxine + Oxygen <=> Pyridoxal + Hydrogen peroxide (R01711, EC 1.4.3.5). Catalysed by pyridoxamine 5'-phosphate oxidase: pdxH.
(R)-S-Lactoylglutathione <=> (R)-Lactate. (R)-S-Lactoylglutathione + H2O <=> Glutathione + (R)-Lactate (R01736, EC 3.1.2.6). Catalysed by hydroxyacylglutathione hydrolase: gloB (OS670_03365).
2-Keto-D-gluconic acid <=> D-Gluconic acid. D-Gluconic acid + FAD <=> 2-Keto-D-gluconic acid + FADH2 (R01741, EC 1.1.99.3). Catalysed by gluconate 2-dehydrogenase alpha chain: OS670_00530; gluconate 2-dehydrogenase gamma chain: OS670_00525.
O-Acetyl-L-homoserine <=> L-Homoserine. Acetyl-CoA + L-Homoserine <=> CoA + O-Acetyl-L-homoserine (R01776, EC 2.3.1.31). Catalysed by homoserine O-acetyltransferase/O-succinyltransferase: OS670_11035.
O-Acetyl-L-homoserine <=> L-Homocysteine. O-Acetyl-L-homoserine + Thiosulfate + Thioredoxin + H+ <=> L-Homocysteine + Sulfite + Thioredoxin disulfide + Acetate (R02026). Catalysed by O-acetylhomoserine (thiol)-lyase: OS670_09780.
Nicotinamide-beta-riboside <=> Nicotinamide D-ribonucleotide. Nicotinamide D-ribonucleotide + H2O <=> Nicotinamide-beta-riboside + Orthophosphate (R02323, EC 3.1.3.5). Catalysed by 5'/3'-nucleotidase: surE.
Nicotinamide D-ribonucleotide <=> NAD+. NAD+ + H2O <=> AMP + Nicotinamide D-ribonucleotide (R00103, EC 3.6.1.22, 3.6.1.9). Catalysed by NAD+ diphosphatase: nudC; nucleoside triphosphate diphosphatase: mazG.
Nicotinamide D-ribonucleotide <=> NAD+. ATP + Nicotinamide D-ribonucleotide <=> Diphosphate + NAD+ (R00137, EC 2.7.7.18). Catalysed by nicotinate-nucleotide adenylyltransferase: nadD.
Nicotinamide D-ribonucleotide <=> Nicotinate D-ribonucleotide. Nicotinamide D-ribonucleotide + H2O <=> Nicotinate D-ribonucleotide + Ammonia (R02322, EC 3.5.1.42). Catalysed by nicotinamide-nucleotide amidase: OS670_02630, OS670_06870.
Deoxyuridine <=> dUMP. dUMP + H2O <=> Deoxyuridine + Orthophosphate (R02102, EC 3.1.3.5). Catalysed by 5'/3'-nucleotidase: surE.
(R)-S-Lactoylglutathione <=> Methylglyoxal. (R)-S-Lactoylglutathione <=> Glutathione + Methylglyoxal (R02530, EC 4.4.1.5). Catalysed by lactoylglutathione lyase: gloA (OS670_07715).
beta-D-Fructose 6-phosphate <=> alpha-D-Glucose 6-phosphate. alpha-D-Glucose 6-phosphate <=> beta-D-Fructose 6-phosphate (R02740, EC 5.3.1.9). Catalysed by glucose-6-phosphate isomerase: pgi.
3-Oxoacyl-[acyl-carrier protein] <=> (3R)-3-Hydroxyacyl-[acyl-carrier protein]. (3R)-3-Hydroxyacyl-[acyl-carrier protein] + NADP+ <=> 3-Oxoacyl-[acyl-carrier protein] + NADPH + H+ (R02767, EC 1.1.1.100). Catalysed by 3-oxoacyl-[acyl-carrier protein] reductase: OS670_00445, fabG, OS670_18000.
(3R)-3-Hydroxyacyl-[acyl-carrier protein] <=> trans-2,3-Dehydroacyl-[acyl-carrier protein]. (3R)-3-Hydroxyacyl-[acyl-carrier protein] <=> trans-2,3-Dehydroacyl-[acyl-carrier protein] + H2O (R10208, EC 4.2.1.59). Catalysed by 3-hydroxyacyl-[acyl-carrier protein] dehydratase / trans-2-decenoyl-[acyl-carrier protein] isomerase: fabA; 3-hydroxyacyl-[acyl-carrier-protein] dehydratase: fabZ.
UDP-N-acetylmuramoyl-L-alanine <=> UDP-N-acetylmuramoyl-L-alanyl-D-glutamate. ATP + UDP-N-acetylmuramoyl-L-alanine + D-Glutamate <=> ADP + Orthophosphate + UDP-N-acetylmuramoyl-L-alanyl-D-glutamate (R02783, EC 6.3.2.9). Catalysed by UDP-N-acetylmuramoylalanine--D-glutamate ligase: murD (OS670_08450).
UDP-N-acetylmuramoyl-L-alanyl-gamma-D-glutamyl-L-lysine <=> UDPMurNAc(oyl-L-Ala-D-gamma-Glu-L-Lys-D-Ala-D-Ala). ATP + UDP-N-acetylmuramoyl-L-alanyl-gamma-D-glutamyl-L-lysine + D-Alanyl-D-alanine <=> ADP + Orthophosphate + UDPMurNAc(oyl-L-Ala-D-gamma-Glu-L-Lys-D-Ala-D-Ala) (R04573, EC 6.3.2.10). Catalysed by UDP-N-acetylmuramoyl-tripeptide--D-alanyl-D-alanine ligase: OS670_08460.
UDPMurNAc(oyl-L-Ala-D-gamma-Glu-L-Lys-D-Ala-D-Ala) <=> MurAc(oyl-L-Ala-D-gamma-Glu-L-Lys-D-Ala-D-Ala)-diphospho-undecaprenol. UDPMurNAc(oyl-L-Ala-D-gamma-Glu-L-Lys-D-Ala-D-Ala) + di-trans,poly-cis-Undecaprenyl phosphate <=> UMP + MurAc(oyl-L-Ala-D-gamma-Glu-L-Lys-D-Ala-D-Ala)-diphospho-undecaprenol (R05629, EC 2.7.8.13). Catalysed by phospho-N-acetylmuramoyl-pentapeptide-transferase: mraY.
MurAc(oyl-L-Ala-D-gamma-Glu-L-Lys-D-Ala-D-Ala)-diphospho-undecaprenol <=> Undecaprenyl-diphospho-N-acetylmuramoyl-(N-acetylglucosamine)-L-alanyl-gamma-D-glutamyl-L-lysyl-D-alanyl-D-alanine. MurAc(oyl-L-Ala-D-gamma-Glu-L-Lys-D-Ala-D-Ala)-diphospho-undecaprenol + UDP-N-acetyl-alpha-D-glucosamine <=> Undecaprenyl-diphospho-N-acetylmuramoyl-(N-acetylglucosamine)-L-alanyl-gamma-D-glutamyl-L-lysyl-D-alanyl-D-alanine + UDP (R05662, EC 2.4.1.227). Catalysed by UDP-N-acetylglucosamine--N-acetylmuramyl-(pentapeptide) pyrophosphoryl-undecaprenol N-acetylglucosamine transferase: murG.
XTP <=> Xanthosine 5'-phosphate. XTP + H2O <=> Xanthosine 5'-phosphate + Diphosphate (R02720, EC 3.6.1.66). Catalysed by XTP/dITP diphosphohydrolase: rdgB, OS670_18740.
Pantetheine <=> Pantetheine 4'-phosphate. ATP + Pantetheine <=> ADP + Pantetheine 4'-phosphate (R02971, EC 2.7.1.33). Catalysed by type III pantothenate kinase: OS670_15380.
UDP-N-acetylmuramoyl-L-alanine <=> UDP-N-acetylmuramate. ATP + UDP-N-acetylmuramate + L-Alanine <=> ADP + Orthophosphate + UDP-N-acetylmuramoyl-L-alanine (R03193, EC 6.3.2.8). Catalysed by UDP-N-acetylmuramate--alanine ligase: murC (OS670_08435).
2-Carboxy-2,5-dihydro-5-oxofuran-2-acetate <=> 2-Oxo-2,3-dihydrofuran-5-acetate. 2-Carboxy-2,5-dihydro-5-oxofuran-2-acetate <=> 2-Oxo-2,3-dihydrofuran-5-acetate + CO2 (R03470, EC 4.1.1.44). Catalysed by 4-carboxymuconolactone decarboxylase: OS670_18405.
3'-AMP <=> Adenosine. 3'-AMP + H2O <=> Adenosine + Orthophosphate (R01562, EC 3.1.3.6). Catalysed by 5'/3'-nucleotidase: surE.
3'-UMP <=> Uridine. 3'-UMP + H2O <=> Uridine + Orthophosphate (R01877, EC 3.1.3.6). Catalysed by 5'/3'-nucleotidase: surE.
Cyanate <=> Carbamate. Cyanate + H+ + HCO3- <=> CO2 + Carbamate (R03546, EC 4.2.1.104). Catalysed by cyanate lyase: cynS (OS670_16040).
Carbamate <=> Carbamoyl phosphate. ATP + Carbamate <=> ADP + Carbamoyl phosphate (R01395, EC 6.3.5.5). Catalysed by carbamoyl-phosphate synthase large subunit: carB; carbamoyl-phosphate synthase small subunit: carA.
Hydrogen selenide <=> Selenophosphoric acid. ATP + Hydrogen selenide + H2O <=> AMP + Selenophosphoric acid + Orthophosphate (R03595, EC 2.7.9.3). Catalysed by selenide, water dikinase: selD (OS670_04270).
Selenophosphoric acid <=> L-Selenocysteinyl-tRNA(Sec). L-Seryl-tRNA(Sec) + Selenophosphoric acid <=> L-Selenocysteinyl-tRNA(Sec) + Orthophosphate (R08219, EC 2.9.1.1). Catalysed by L-seryl-tRNA(Ser) seleniumtransferase: selA (OS670_11465).
Glutaminyl-tRNA <=> L-Glutamine. ATP + L-Glutamine + tRNA(Gln) <=> AMP + Diphosphate + Glutaminyl-tRNA (R03652, EC 6.1.1.18). Catalysed by glutaminyl-tRNA synthetase: OS670_03600.
Phylloquinone <=> Phylloquinol. Phylloquinone + NADH + H+ <=> Phylloquinol + NAD+ (R03816, EC 1.6.5.2). Catalysed by NAD(P)H dehydrogenase (quinone): wrbA.
Glutaminyl-tRNA <=> L-Glutamyl-tRNA(Gln). Glutaminyl-tRNA + L-Glutamate + Orthophosphate + ADP <=> L-Glutamyl-tRNA(Gln) + L-Glutamine + ATP + H2O (R03905, EC 6.3.5.7). Catalysed by aspartyl-tRNA(Asn)/glutamyl-tRNA(Gln) amidotransferase subunit A: gatA (OS670_08845); aspartyl-tRNA(Asn)/glutamyl-tRNA(Gln) amidotransferase subunit B: gatB (OS670_08850); aspartyl-tRNA(Asn)/glutamyl-tRNA(Gln) amidotransferase subunit C: gatC (OS670_08840).
3'-CMP <=> Cytidine. 3'-CMP + H2O <=> Cytidine + Orthophosphate (R02370, EC 3.1.3.6). Catalysed by 5'/3'-nucleotidase: surE.
2-Hydroxyglutarate <=> 2-Hydroxyglutaryl-CoA. Acetyl-CoA + 2-Hydroxyglutarate <=> Acetate + 2-Hydroxyglutaryl-CoA (R04000, EC 2.8.3.12). Catalysed by glutaconate CoA-transferase, subunit A: OS670_04540; glutaconate CoA-transferase, subunit B: OS670_04535.
3-Hydroxyisovaleryl-CoA <=> 3-Methylcrotonyl-CoA. 3-Hydroxyisovaleryl-CoA <=> 3-Methylcrotonyl-CoA + H2O (R04137, EC 4.2.1.17). Catalysed by 3-hydroxyacyl-CoA dehydrogenase / enoyl-CoA hydratase / 3-hydroxybutyryl-CoA epimerase / enoyl-CoA isomerase: fadB.
(2S,3S)-3-Hydroxy-2-methylbutanoyl-CoA <=> 2-Methylacetoacetyl-CoA. (2S,3S)-3-Hydroxy-2-methylbutanoyl-CoA + NAD+ <=> 2-Methylacetoacetyl-CoA + NADH + H+ (R04203, EC 1.1.1.35). Catalysed by 3-hydroxyacyl-CoA dehydrogenase / enoyl-CoA hydratase / 3-hydroxybutyryl-CoA epimerase / enoyl-CoA isomerase: fadB.
(2S,3S)-3-Hydroxy-2-methylbutanoyl-CoA <=> 2-Methylbut-2-enoyl-CoA. (2S,3S)-3-Hydroxy-2-methylbutanoyl-CoA <=> 2-Methylbut-2-enoyl-CoA + H2O (R04204, EC 4.2.1.17). Catalysed by 3-hydroxyacyl-CoA dehydrogenase / enoyl-CoA hydratase / 3-hydroxybutyryl-CoA epimerase / enoyl-CoA isomerase: fadB.
2-Methylbut-2-enoyl-CoA <=> (S)-2-Methylbutanoyl-CoA. (S)-2-Methylbutanoyl-CoA + Acceptor <=> 2-Methylbut-2-enoyl-CoA + Reduced acceptor (R03172, EC 1.3.8.1, 1.3.8.7). Catalysed by butyryl-CoA dehydrogenase: OS670_03055; acyl-CoA dehydrogenase: OS670_02325, OS670_05770, OS670_09495.
Selenohomocysteine <=> L-Selenomethionine. Selenohomocysteine + 5-Methyltetrahydropteroyltri-L-glutamate <=> L-Selenomethionine + Tetrahydropteroyltri-L-glutamate (R09365, EC 2.1.1.13, 2.1.1.14). Catalysed by 5-methyltetrahydrofolate--homocysteine methyltransferase: metH; 5-methyltetrahydropteroyltriglutamate--homocysteine methyltransferase: metE.
L-Selenomethionine <=> Selenomethionyl-tRNA(Met). ATP + L-Selenomethionine + tRNA(Met) <=> AMP + Diphosphate + Selenomethionyl-tRNA(Met) (R04773, EC 6.1.1.10). Catalysed by methionyl-tRNA synthetase: metG (OS670_07475).
Guanosine 3'-phosphate <=> Guanosine. Guanosine 3'-phosphate + H2O <=> Guanosine + Orthophosphate (R02148, EC 3.1.3.6). Catalysed by 5'/3'-nucleotidase: surE.
Ethanol <=> Acetaldehyde. Ethanol + 2 Ferricytochrome c <=> 2 Ferrocytochrome c + Acetaldehyde + 2 H+ (R05198, EC 1.1.2.8). Catalysed by alcohol dehydrogenase (cytochrome c): exaA (OS670_02440).
trans-3-Chloroallyl aldehyde <=> trans-3-Chloro-2-propene-1-ol. trans-3-Chloro-2-propene-1-ol + NAD+ <=> trans-3-Chloroallyl aldehyde + NADH + H+ (R05233, EC 1.1.1.1). Catalysed by S-(hydroxymethyl)glutathione dehydrogenase / alcohol dehydrogenase: OS670_18665.
cis-3-Chloroallyl aldehyde <=> cis-3-Chloro-2-propene-1-ol. cis-3-Chloro-2-propene-1-ol + NAD+ <=> cis-3-Chloroallyl aldehyde + NADH + H+ (R05234, EC 1.1.1.1). Catalysed by S-(hydroxymethyl)glutathione dehydrogenase / alcohol dehydrogenase: OS670_18665.
Chloroacetaldehyde <=> 2-Chloroethanol. 2-Chloroethanol + 2 Ferricytochrome c <=> Chloroacetaldehyde + 2 Ferrocytochrome c + 2 H+ (R05285, EC 1.1.2.8). Catalysed by alcohol dehydrogenase (cytochrome c): exaA.
D-Galactarate <=> 5-Dehydro-4-deoxy-D-glucarate. D-Galactarate <=> 5-Dehydro-4-deoxy-D-glucarate + H2O (R05608, EC 4.2.1.42). Catalysed by galactarate dehydratase: garD (OS670_03180).
L-Allothreonine <=> Glycine. L-Allothreonine <=> Glycine + Acetaldehyde (R06171, EC 4.1.2.48). Catalysed by threonine aldolase: OS670_02850.
2-Fluorobenzoate <=> 2-Fluorocyclohexadiene-cis,cis-1,2-diol-1-carboxylate. 2-Fluorobenzoate + NADH + H+ + Oxygen <=> 2-Fluorocyclohexadiene-cis,cis-1,2-diol-1-carboxylate + NAD+ (R08100, EC 1.14.12.10). Catalysed by benzoate/toluate 1,2-dioxygenase subunit alpha: benA; benzoate/toluate 1,2-dioxygenase subunit beta: benB; benzoate/toluate 1,2-dioxygenase reductase component: benC.
3-Fluorobenzoate <=> 5-Fluorocyclohexadiene-cis,cis-1,2-diol-1-carboxylate. 3-Fluorobenzoate + NADH + H+ + Oxygen <=> 5-Fluorocyclohexadiene-cis,cis-1,2-diol-1-carboxylate + NAD+ (R08109, EC 1.14.12.10). Catalysed by benzoate/toluate 1,2-dioxygenase subunit alpha: benA; benzoate/toluate 1,2-dioxygenase subunit beta: benB; benzoate/toluate 1,2-dioxygenase reductase component: benC.
5-Fluorocyclohexadiene-cis,cis-1,2-diol-1-carboxylate <=> 4-Fluorocatechol. 5-Fluorocyclohexadiene-cis,cis-1,2-diol-1-carboxylate + NAD+ <=> 4-Fluorocatechol + NADH + CO2 + H+ (R08112, EC 1.3.1.25). Catalysed by dihydroxycyclohexadiene carboxylate dehydrogenase: OS670_01855.
4-Fluorocatechol <=> 3-Fluoro-cis,cis-muconate. 4-Fluorocatechol + Oxygen <=> 3-Fluoro-cis,cis-muconate (R08115, EC 1.13.11.1). Catalysed by catechol 1,2-dioxygenase: catA.
3-Fluoro-cis,cis-muconate <=> 4-Fluoromuconolactone (R08116, EC 5.5.1.1). Catalysed by muconate cycloisomerase: OS670_01865.
4-Fluorobenzoate <=> 4-Fluorocyclohexadiene-cis,cis-1,2-diol-1-carboxylate. 4-Fluorobenzoate + NADH + H+ + Oxygen <=> 4-Fluorocyclohexadiene-cis,cis-1,2-diol-1-carboxylate + NAD+ (R08110, EC 1.14.12.10). Catalysed by benzoate/toluate 1,2-dioxygenase subunit alpha: benA; benzoate/toluate 1,2-dioxygenase subunit beta: benB; benzoate/toluate 1,2-dioxygenase reductase component: benC.
4-Fluorocyclohexadiene-cis,cis-1,2-diol-1-carboxylate <=> 4-Fluorocatechol. 4-Fluorocyclohexadiene-cis,cis-1,2-diol-1-carboxylate + NAD+ <=> 4-Fluorocatechol + NADH + CO2 + H+ (R08113, EC 1.3.1.25). Catalysed by dihydroxycyclohexadiene carboxylate dehydrogenase: OS670_01855.
Linamarin <=> Acetone cyanohydrin. Linamarin + H2O <=> Acetone cyanohydrin + beta-D-Glucose (R10040, EC 3.2.1.21). Catalysed by beta-glucosidase: bglX.
(S)-2-Aminobutanoate <=> 2-Oxobutanoate. (S)-2-Aminobutanoate + 2-Oxoglutarate <=> 2-Oxobutanoate + L-Glutamate (R10991, EC 2.6.1.42). Catalysed by branched-chain amino acid aminotransferase: OS670_10485.
(S)-2-Aminobutanoate <=> gamma-L-Glutamyl-L-2-aminobutyrate. ATP + L-Glutamate + (S)-2-Aminobutanoate <=> ADP + Orthophosphate + gamma-L-Glutamyl-L-2-aminobutyrate (R10993, EC 6.3.2.2). Catalysed by glutamate---cysteine ligase: gshA.
gamma-L-Glutamyl-L-2-aminobutyrate <=> Ophthalmate. ATP + gamma-L-Glutamyl-L-2-aminobutyrate + Glycine <=> ADP + Orthophosphate + Ophthalmate (R10994, EC 6.3.2.3). Catalysed by glutathione synthase: gshB.
H. pylori KDO2-lipid IVA <=> Stearoyl-KDO2-lipid IVA. Octadecanoyl-[acyl-carrier protein] + H. pylori KDO2-lipid IVA <=> Stearoyl-KDO2-lipid IVA + Acyl-carrier protein (R12193, EC 2.3.1.-). Catalysed by Kdo2-lipid IVA lauroyltransferase/acyltransferase: OS670_05915, OS670_12640.
Acyl-[acyl-carrier protein] <=> Acyl phosphate. Acyl-[acyl-carrier protein] + Orthophosphate <=> Acyl phosphate + Acyl-carrier protein (R12240, EC 2.3.1.274). Catalysed by phosphate acyltransferase: plsX (OS670_19410).
Daidzin <=> Daidzein. Daidzin + H2O <=> Daidzein + beta-D-Glucose (R13051, EC 3.2.1.21). Catalysed by beta-glucosidase: bglX.
Acyl-[acyl-carrier protein] + Malonyl-[acyl-carrier protein] <=> 3-Oxoacyl-[acyl-carrier protein] + CO2 + Acyl-carrier protein (R02768, EC 2.3.1.179, 2.3.1.41). Catalysed by 3-oxoacyl-[acyl-carrier-protein] synthase I: fabB, OS670_09860, OS670_14280; 3-oxoacyl-[acyl-carrier-protein] synthase II: OS670_09875, fabF.

[Other genes on the map]
ccoN (OS670_04760): cytochrome-c oxidase, cbb3-type subunit I [K00404; EC 7.1.1.9]
ccoN (OS670_04775): cytochrome-c oxidase, cbb3-type subunit I [K00404; EC 7.1.1.9]
ccoN (OS670_09440): cytochrome-c oxidase, cbb3-type subunit I [K00404; EC 7.1.1.9]
ccoO (OS670_04765): cytochrome-c oxidase, cbb3-type subunit II [K00405]
ccoO (OS670_04780): cytochrome-c oxidase, cbb3-type subunit II [K00405]
ccoP (OS670_04770): cytochrome-c oxidase, cbb3-type subunit III [K00406]
ccoP (OS670_04790): cytochrome-c oxidase, cbb3-type subunit III [K00406]
OS670_04785: CcoQ/FixQ family Cbb3-type cytochrome c oxidase assembly chaperone [K00407]
petA (OS670_08540): ubiquinol-cytochrome c reductase iron-sulfur subunit [K00411; EC 7.1.1.8]
OS670_08535: cytochrome bc complex cytochrome b subunit [K00412]
OS670_08530: cytochrome c1 [K00413]
OS670_13535: fatty acid desaturase [K00507; EC 1.14.19.1]
atpB (OS670_12755): F0F1 ATP synthase subunit A [K02108]
OS670_12765: F0F1 ATP synthase subunit B [K02109]
atpE (OS670_12760): F0F1 ATP synthase subunit C [K02110]
atpA (OS670_12775): F0F1 ATP synthase subunit alpha [K02111; EC 7.1.2.2, 7.2.2.1]
atpD (OS670_12785): F0F1 ATP synthase subunit beta [K02112; EC 7.1.2.2, 7.2.2.1]
OS670_12770: F0F1 ATP synthase subunit delta [K02113]
OS670_12790: F0F1 ATP synthase subunit epsilon [K02114]
atpG (OS670_12780): F0F1 ATP synthase subunit gamma [K02115]
OS670_12320: cytochrome c oxidase assembly protein [K02258]
ctaD (OS670_12325): cytochrome c oxidase subunit I [K02274; EC 7.1.1.9]
coxB (OS670_01715): cytochrome c oxidase subunit II [K02275; EC 7.1.1.9]
coxB (OS670_12330): cytochrome c oxidase subunit II [K02275; EC 7.1.1.9]
OS670_12315: cytochrome c oxidase subunit 3 [K02276; EC 7.1.1.9]
waaC (OS670_10475): lipopolysaccharide heptosyltransferase I [K02841; EC 2.4.99.23]
waaF (OS670_10480): lipopolysaccharide heptosyltransferase II [K02843; EC 2.4.99.24]
OS670_10470: glycosyltransferase family 4 protein [K02844; EC 2.4.1.-]
OS670_10425: bifunctional O-antigen ligase/aminoglycoside phosphotransferase family protein [K02847; EC 2.4.99.26]
rfaP (OS670_10465): lipopolysaccharide core heptose(I) kinase RfaP [K02848; EC 2.7.1.235]
OS670_08470: penicillin-binding transpeptidase domain-containing protein [K03587; EC 3.4.16.4]
mtgA (OS670_11090): monofunctional biosynthetic peptidoglycan transglycosylase [K03814; EC 2.4.99.28]
OS670_09185: NAD(P)/FAD-dependent oxidoreductase [K03885; EC 1.6.5.9]
mrcB (OS670_08115): penicillin-binding protein 1B [K05365; EC 2.4.99.28, 3.4.16.4]
OS670_09945: penicillin-binding protein 1A [K05366; EC 2.4.99.28, 3.4.16.4]
mrdA (OS670_15000): penicillin-binding protein 2 [K05515; EC 3.4.16.4]
OS670_15020: D-alanyl-D-alanine carboxypeptidase [K07258; EC 3.4.16.4]
dacB (OS670_01315): D-alanyl-D-alanine carboxypeptidase/D-alanyl-D-alanine-endopeptidase [K07259; EC 3.4.16.4, 3.4.21.-]
OS670_09370: c-type cytochrome [K08738]
ctaD (OS670_01710): cytochrome c oxidase subunit I [K15408; EC 7.1.1.9]
OS670_04940: AGE family epimerase/isomerase [K18479; EC 5.3.1.31]
OS670_16805: SCP2 sterol-binding domain-containing protein [K24843]
OS670_14530: fumarylacetoacetate hydrolase family protein [K29029; EC 5.3.2.2]
OS670_20345: L-lactate dehydrogenase [K29125; EC 1.1.5.15]

[Modules complete in this genome]
Lysine biosynthesis, DAP dehydrogenase pathway, aspartate => lysine (M00526)
Valine/isoleucine biosynthesis, pyruvate => valine / 2-oxobutanoate => isoleucine (M00019)
Serine biosynthesis, glycerate-3P => serine (M00020)
Cysteine biosynthesis, serine => cysteine (M00021)
Shikimate pathway, phosphoenolpyruvate + erythrose-4P => chorismate (M00022)
Tryptophan biosynthesis, chorismate => tryptophan (M00023)
Phenylalanine biosynthesis, chorismate => phenylpyruvate => phenylalanine (M00024)
Riboflavin biosynthesis, plants and bacteria, GTP => riboflavin/FMN/FAD (M00125)
C10-C20 isoprenoid biosynthesis, bacteria (M00364)
Histidine biosynthesis, PRPP => histidine (M00026)
Ornithine biosynthesis, glutamate => ornithine (M00028)
De novo purine biosynthesis, PRPP + glutamine => IMP (M00048)
Adenine ribonucleotide biosynthesis, IMP => ADP,ATP (M00049)
Guanine ribonucleotide biosynthesis, IMP => GDP,GTP (M00050)
Pyrimidine ribonucleotide biosynthesis, UMP => UDP/UTP,CDP/CTP (M00052)
Cytochrome c oxidase, cbb3-type (M00156)
Ectoine biosynthesis, aspartate => ectoine (M00033)
Deoxyribonucleotide biosynthesis, ADP/GDP/CDP/UDP => dATP/dGTP/dCTP/dUTP (M00053)
Tyrosine biosynthesis, chorismate => arogenate => tyrosine (M00040)
beta-Oxidation, acyl-CoA synthesis (M00086)
CMP-KDO biosynthesis, ribulose-5P => CMP-KDO (M00063)
Tyrosine degradation, tyrosine => homogentisate (M00044)
NADH:quinone oxidoreductase, prokaryotes (M00144)
Succinate dehydrogenase, prokaryotes (M00149)
Citrate cycle, first carbon oxidation, oxaloacetate => 2-oxoglutarate (M00010)
Citrate cycle, second carbon oxidation, 2-oxoglutarate => oxaloacetate (M00011)
Glycolysis, core module involving three-carbon compounds (M00002)
Gluconeogenesis, oxaloacetate => fructose-6P (M00003)
PRPP biosynthesis, ribose-5P => PRPP (M00005)
NAD biosynthesis, aspartate => quinolinate => NAD (M00115)
Ubiquinone biosynthesis, prokaryotes, chorismate (+ polyprenyl-PP) => ubiquinol (M00117)
Glutathione biosynthesis, glutamate => glutathione (M00118)
Pantothenate biosynthesis, valine/L-aspartate => pantothenate (M00119)
Pentose phosphate pathway, non-oxidative phase, fructose-6P => ribose-5P (M00007)
Entner-Doudoroff pathway, glucose-6P => glyceraldehyde-3P + pyruvate (M00008)
Citrate cycle (TCA cycle, Krebs cycle) (M00009)
Proline biosynthesis, glutamate => proline (M00015)
Lysine biosynthesis, succinyl-DAP pathway, aspartate => lysine (M00016)
Threonine biosynthesis, aspartate => homoserine => threonine (M00018)
Coenzyme A biosynthesis, pantothenate => CoA (M00120)
Heme biosynthesis, plants and bacteria, glutamate => heme (M00121)
Cobalamin biosynthesis, cobyrinate a,c-diamide => cobalamin (M00122)
Biotin biosynthesis, pimeloyl-ACP/CoA => biotin (M00123)
Pyridoxal phosphate biosynthesis, erythrose-4P => pyridoxal-P (M00124)
C5 isoprenoid biosynthesis, non-mevalonate pathway (M00096)
Assimilatory sulfate reduction, sulfate => H2S (M00176)
Denitrification, nitrate => nitrogen (M00529)
Cytochrome bc1 complex respiratory unit (M00151)
Cytochrome c oxidase, prokaryotes (M00155)
UDP-Glc biosynthesis, Glc => UDP-Glc (M00549)
Galactonate degradation, De Ley-Doudoroff pathway, galactonate => glycerate-3P (M00552)
Glycine cleavage system (M00621)
Dissimilatory nitrate reduction, nitrate => ammonia (M00530)
Benzoate degradation, benzoate => catechol / methylbenzoate => methylcatechol (M00551)
Isoleucine biosynthesis, threonine => 2-oxobutanoate => isoleucine (M00570)
Pimeloyl-ACP biosynthesis, BioC-BioH pathway, malonyl-ACP => pimeloyl-ACP (M00572)
F-type ATPase, prokaryotes and chloroplasts (M00157)
Phosphate acetyltransferase-acetate kinase pathway, acetyl-CoA => acetate (M00579)
Leucine biosynthesis, 2-oxoisovalerate => 2-oxoisocaproate (M00432)
Fatty acid biosynthesis, initiation (M00082)
Fatty acid biosynthesis, elongation (M00083)
Pyruvate oxidation, pyruvate => acetyl-CoA (M00307)
beta-Oxidation (M00087)
Phosphatidylethanolamine (PE) biosynthesis, PA => PS => PE (M00093)
Arginine biosynthesis, ornithine => arginine (M00844)
Siroheme biosynthesis, glutamyl-tRNA => siroheme (M00846)
dTDP-L-Rha biosynthesis, Glc-1P => dTDP-L-Rha (M00793)
Lipoic acid biosynthesis, plants and bacteria, octanoyl-ACP => dihydrolipoyl-E2/H (M00881)
Molybdenum cofactor biosynthesis, GTP => molybdenum cofactor (M00880)
Pyrimidine deoxyribonucleotide biosynthesis, UDP => dTTP (M00938)
UDP-L-FucNAc biosynthesis, UDP-GlcNAc => UDP-L-FucNAc (M00923)
Proline degradation, proline => glutamate (M00970)
Guanine ribonucleotide degradation, GMP => Urate (M00959)
UDP-GlcNAc biosynthesis, prokaryotes, Fru-6P => UDP-GlcNAc (M00909)
Adenine ribonucleotide degradation, AMP => Urate (M00958)
Ubiquinone biosynthesis, O2-independent, prokaryotes, chorismate (+ polyprenyl-PP) => ubiquinol (M00989)
UDP-MurNAc biosynthesis, Fru-6P => UDP-MurNAc (M00995)
GDP-L-Fuc biosynthesis, GDP-Man => GDP-L-Fuc (M01016)
PreQ1 biosynthesis, GTP => 7-Aminomethyl-7-deazaguanine (M00988)
UDP-QuiNAc biosynthesis, UDP-GlcNAc => UDP-QuiNAc (M01009)
UDP-MurNAc biosynthesis, anhMurNAc => UDP-MurNAc (M00996)
UDP-Galf biosynthesis, UDP-Glc => UDP-Galf (M01004)
Methylcitrate cycle (M00982)
GDP-Man biosynthesis, Fru-6P => GDP-Man (M01000)
